# Cardiolipin Biosynthesis CL(i-13:0/i-18:0/i-15:0/i-20:0) (SMP0059025, PW059961)

Organism: Homo sapiens
Category: Disease

## Steps
1. NADH + Dihydroxyacetone phosphate + Hydrogen Ion => NAD + Glycerol 3-phosphate; catalyst: Glycerol-3-phosphate dehydrogenase [NAD(+)], cytoplasmic (GPD1)
2. Isotridecanoyl-CoA + Glycerol 3-phosphate => Coenzyme A + LPA(i-13:0/0:0); catalyst: Glycerol-3-phosphate acyltransferase 1, mitochondrial (GPAM)
3. LPA(i-13:0/0:0) + Isooctadecanoyl-CoA => Coenzyme A + PA(i-13:0/i-18:0); catalyst: 1-acyl-sn-glycerol-3-phosphate acyltransferase epsilon (AGPAT5)
4. Cytidine triphosphate + PA(i-13:0/i-18:0) => CDP-DG(i-13:0/i-18:0) + Pyrophosphate; catalyst: Phosphatidate cytidylyltransferase 2 (CDS2); EC 2.7.7.41
5. CDP-DG(i-13:0/i-18:0) + Glycerol 3-phosphate => Cytidine monophosphate + PGP(i-13:0/i-18:0); catalyst: CDP-diacylglycerol--glycerol-3-phosphate 3-phosphatidyltransferase, mitochondrial (PGS1); EC 2.7.8.5
6. PGP(i-13:0/i-18:0) + Water => PG(i-13:0/i-18:0) + Phosphate; catalyst: Phosphatidylglycerophosphatase and protein-tyrosine phosphatase 1 (PTPMT1)
7. PG(i-13:0/i-18:0) + CDP-DG(i-15:0/i-20:0) => Cytidine monophosphate + CL(i-13:0/i-18:0/i-15:0/i-20:0); catalyst: Cardiolipin synthase (CRLS1)

## Linked pathways
Glycolysis via Dihydroxyacetone phosphate

## Proteins
Phosphatidate cytidylyltransferase 2 (CDS2, O95674); Cardiolipin synthase (CRLS1, Q9UJA2); CDP-diacylglycerol--glycerol-3-phosphate 3-phosphatidyltransferase, mitochondrial (PGS1, Q32NB8); Glycerol-3-phosphate acyltransferase 1, mitochondrial (GPAM, Q9HCL2); Glycerol-3-phosphate dehydrogenase [NAD(+)], cytoplasmic (GPD1, P21695); Phosphatidylglycerophosphatase and protein-tyrosine phosphatase 1 (PTPMT1, Q8WUK0); 1-acyl-sn-glycerol-3-phosphate acyltransferase epsilon (AGPAT5, Q9NUQ2)

## Metabolites
CDP-DG(i-13:0/i-18:0); CDP-DG(i-15:0/i-20:0); CL(i-13:0/i-18:0/i-15:0/i-20:0); Coenzyme A; Cytidine monophosphate; Cytidine triphosphate; Dihydroxyacetone phosphate; Glycerol 3-phosphate; Hydrogen Ion; Isooctadecanoyl-CoA; Isotridecanoyl-CoA; LPA(i-13:0/0:0); NAD; NADH; PA(i-13:0/i-18:0); PG(i-13:0/i-18:0); PGP(i-13:0/i-18:0); Phosphate; Pyrophosphate; Water

## Description
Cardiolipin (CL) is an important component of the inner mitochondrial membrane where it constitutes about 20% of the total lipid composition. It is essential for the optimal function of numerous enzymes that are involved in mitochondrial energy metabolism. (Wikipedia) Cardiolipin biosynthesis occurs mainly in the mitochondria, but there also exists an alternative synthesis route for CDP-diacylglycerol that takes place in the endoplasmic reticulum. This second route may supplement this pathway. All membrane-localized enzymes are coloured dark green in the image. First, dihydroxyacetone phosphate (or glycerone phosphate) from glycolysis is used by the cytosolic enzyme glycerol-3-phosphate dehydrogenase [NAD(+)] to synthesize sn-glycerol 3-phosphate. Second, the mitochondrial outer membrane enzyme glycerol-3-phosphate acyltransferase esterifies an acyl-group to the sn-1 position of sn-glycerol 3-phosphate to form 1-acyl-sn-glycerol 3-phosphate (lysophosphatidic acid or LPA). Third, the enzyme 1-acyl-sn-glycerol-3-phosphate acyltransferase converts LPA into phosphatidic acid (PA or 1,2-diacyl-sn-glycerol 3-phosphate) by esterifying an acyl-group to the sn-2 position of the glycerol backbone. PA is then transferred to the inner mitochondrial membrane to continue cardiolipin synthesis. Fourth, magnesium-dependent phosphatidate cytidylyltransferase catalyzes the conversion of PA into CDP-diacylglycerol. Fifth, CDP-diacylglycerol--glycerol-3-phosphate 3-phosphatidyltransferase synthesizes phosphatidylglycerophosphate (PGP). Sixth, phosphatidylglycerophosphatase and protein-tyrosine phosphatase dephosphorylates PGP to form phosphatidylglycerol (PG). Last, cardiolipin synthase catalyzes the synthesis of cardiolipin by transferring a phosphatidyl group from a second CDP-diacylglycerol to PG. It requires a divalent metal cation cofactor. Newly synthesized cardiolipins undergo remodeling, a process carried out by the enzyme tafazzin. A mutated tafazzin gene disrupts this post-synthetic remodeling and causes Barth syndrome (BTHS), an X-linked human disease (PMID: 16973164). BTHS patients seem to lack acyl specificity and consequently, many potential cardiolipin species can exist (PMID: 16226238).

## References
PMID 16678169, PMID 21173190, PMID 22409430, PMID 18238778, PMID 16460752, PMID 24549054, PMID 7772607, PMID 14702039, PMID 17974005